De Novo Triacylglycerol Biosynthesis TG(20:0/22:0/20:1(11Z)) (SMP0018982, PW019857)

Organism: Homo sapiens
Category: Metabolic

Summary
A triglyceride (TG, triacylglycerol, TAG, or triacylglyceride) is an ester derived from glycerol and three fatty acids. Triglycerides are the main constituents of body fat in humans and other animals, as well as vegetable fat. They are also present in the blood to enable the bidirectional transference of adipose fat and blood glucose from the liver, and are a major component of human skin oils. (Wikipedia) De novo biosynthesis of triglycerides is also known as the phosphatidic acid pathway, and it is mainly associated with the liver and adipose tissue. All membrane-localized enzymes are coloured dark green in the image. First, dihydroxyacetone phosphate (or glycerone phosphate) from glycolysis is used by the cytosolic enzyme glycerol-3-phosphate dehydrogenase [NAD(+)] to synthesize sn-glycerol 3-phosphate. Second, the mitochondrial outer membrane enzyme glycerol-3-phosphate acyltransferase esterifies an acyl-group to the sn-1 position of sn-glycerol 3-phosphate to form 1-acyl-sn-glycerol 3-phosphate (lysophosphatidic acid or LPA). The next three steps are localized to the endoplasmic reticulum membrane. The enzyme 1-acyl-sn-glycerol-3-phosphate acyltransferase converts LPA into phosphatidic acid (1,2-diacyl-sn-glycerol 3-phosphate) by esterifying an acyl-group to the sn-2 position of the glycerol backbone. Next, magnesium-dependent phosphatidate phosphatase catalyzes the conversion of phosphatidic acid into diacylglycerol. Last, the enzyme diacylglycerol O-acyltransferase synthesizes triacylglycerol from diacylglycerol and a fatty acyl-CoA.

Reactions and transport
1. NADH + Dihydroxyacetone phosphate + Hydrogen Ion => NAD + Glycerol 3-phosphate; catalysed by Glycerol-3-phosphate dehydrogenase [NAD(+)], cytoplasmic (GPD1)
2. Eicosanoyl-CoA + Glycerol 3-phosphate => Coenzyme A + LPA(20:0/0:0); catalysed by Glycerol-3-phosphate acyltransferase 1, mitochondrial (GPAM)
3. LPA(20:0/0:0) + Docosanoyl-CoA => Coenzyme A + PA(20:0/22:0); catalysed by 1-acyl-sn-glycerol-3-phosphate acyltransferase alpha (AGPAT1)
4. Water + PA(20:0/22:0) => Phosphate + DG(20:0/22:0/0:0); catalysed by Phosphatidate phosphatase LPIN1 (LPIN1)
5. Gondoyl-CoA + DG(20:0/22:0/0:0) => Coenzyme A + TG(20:0/22:0/20:1(11Z)); catalysed by Diacylglycerol O-acyltransferase 1 (DGAT1)

Linked pathways
Glycolysis via Dihydroxyacetone phosphate

Proteins
Glycerol-3-phosphate acyltransferase 1, mitochondrial (GPAM, Q9HCL2); Glycerol-3-phosphate dehydrogenase [NAD(+)], cytoplasmic (GPD1, P21695); 1-acyl-sn-glycerol-3-phosphate acyltransferase alpha (AGPAT1, Q99943); Diacylglycerol O-acyltransferase 1 (DGAT1, O75907); Phosphatidate phosphatase LPIN1 (LPIN1, Q14693)

Metabolites
Coenzyme A; DG(20:0/22:0/0:0); Dihydroxyacetone phosphate; Docosanoyl-CoA; Eicosanoyl-CoA; Glycerol 3-phosphate; Gondoyl-CoA; Hydrogen Ion; LPA(20:0/0:0); NAD; NADH; PA(20:0/22:0); Phosphate; TG(20:0/22:0/20:1(11Z)); Water

References
PMID 18238778, PMID 21873652, PMID 16214399, PMID 8944226, PMID 24549054, PMID 7772607, PMID 14702039, PMID 17974005